One subsystem of GCF_964252575.1 (pascalaldo/bigg_models_data), a genome-scale metabolic model of an organism or community that the file does not name: 5 reactions and 11 genes.
The model file names no subsystems; reactions are grouped by the subsystem or pathway that their identifiers have in BiGG, VMH, KEGG or MetaCyc, so a group may be only a fragment of its pathway.

- 2 Acetyl-CoA ⇌ Acetoacetyl-CoA + CoA in the cytosol. Acetyl-CoA C-acetyltransferase (EC 2.3.1.9), encoded by CLOINNGCF_964252575_12580 or CLOINNGCF_964252575_12585. Rhea 21036, 21037; KEGG R00238; MetaNetX MNXR95194.
- Acetyl-CoA + ATP + Bicarbonate → ADP + H+ + Malonyl CoA + Phosphate in the cytosol. Acetyl-CoA carboxylase (EC 6.4.1.2), encoded by CLOINNGCF_964252575_06415 or CLOINNGCF_964252575_06420 or (CLOINNGCF_964252575_06415 and CLOINNGCF_964252575_06430) or (CLOINNGCF_964252575_06420 and CLOINNGCF_964252575_06430) or (CLOINNGCF_964252575_06425 and CLOINNGCF_964252575_06430) or (CLOINNGCF_964252575_06415 and CLOINNGCF_964252575_06420 and CLOINNGCF_964252575_06425) or (CLOINNGCF_964252575_05375 and CLOINNGCF_964252575_06415 and CLOINNGCF_964252575_06420 and CLOINNGCF_964252575_06425) or (CLOINNGCF_964252575_05375 and CLOINNGCF_964252575_06420 and CLOINNGCF_964252575_06425 and CLOINNGCF_964252575_06430) or (CLOINNGCF_964252575_06415 and CLOINNGCF_964252575_06420 and CLOINNGCF_964252575_06425 and CLOINNGCF_964252575_06430). Rhea 11308, 11309; KEGG R00742; MetaNetX MNXR95219.
- (S)-3-Hydroxybutanoyl-CoA + NAD+ → Acetoacetyl-CoA + H+ + NADH in the cytosol. 3-hydroxyacyl-CoA dehydrogenase (acetoacetyl-CoA) (EC 1.1.1.35), encoded by CLOINNGCF_964252575_12560. Rhea 30799, 30800; KEGG R01975; MetaNetX MNXR100541.
- Butanoyl-CoA + FAD → Crotonoyl-CoA + FADH2 in the cytosol. Acyl-CoA dehydrogenase (butanoyl-CoA) (EC 1.3.3.6, 1.3.8.1, 1.3.8.7, 1.3.99.-, 1.3.99.3), no gene assigned. Rhea 24004, 24005; KEGG R01175; MetaNetX MNXR95302.
- Crotonoyl-CoA + FADH2 → Butanoyl-CoA + FAD in the cytosol. Acyl-CoA dehydrogenase (butanoyl-CoA), encoded by CLOINNGCF_964252575_12565 or CLOINNGCF_964252575_12570 or CLOINNGCF_964252575_12575.

Subsystem: Membrane Lipid Metabolism